Reactions with no subsystem in an organism or community that the file does not name
Subsystem of iSFV_1184 (pascalaldo/bigg_models_data), a genome-scale metabolic model of an organism or community that the file does not name. It holds 12 reactions and 9 genes.

- 0.000223 Pyridoxal 5'-phosphate [cytosol] + 0.024805 dTTP [cytosol] + 0.000223 FAD [cytosol] + 0.088988 L-Cysteine [cytosol] + 0.28742 L-Arginine [cytosol] + 0.001787 NAD+ [cytosol] + 0.282306 L-Isoleucine [cytosol] + 0.000248 [4Fe-4S] iron-sulfur cluster [cytosol] + 0.000223 chorismate [cytosol] + 0.133993 L-Tyrosine [cytosol] + 0.000658 Mn2+ [cytosol] + 0.000223 Protoheme [cytosol] + 0.002944 cardiolipin (tetrahexadecanoyl, n-C16:0) [periplasm] + 2.4e-05 Co2+ [cytosol] + 0.000223 Reduced glutathione [cytosol] + 0.012366 phosphatidylethanolamine (dihexadecanoyl, n-C16:0) [cytosol] + 0.092056 L-Histidine [cytosol] + 0.000335 NADPH [cytosol] + 0.140101 UTP [cytosol] + 0.00118 cardiolipin (tetraoctadec-11-enoyl, n-C18:1) [periplasm] + 0.000223 10-Formyltetrahydrofolate [cytosol] + 0.255712 L-Glutamine [cytosol] + 0.025612 dGTP [cytosol] + 0.008253 magnesium [cytosol] + 0.234232 L-Aspartate [cytosol] + 0.007428 Fe3+ [cytosol] + 0.024732 phosphatidylethanolamine (dihexadec-9enoyl, n-C16:1) [periplasm] + 0.004952 Chloride [cytosol] + 0.154187 Glycogen [cytosol] + 0.000223 Riboflavin [cytosol] + 0.002288 Phosphatidylglycerol (dioctadec-11-enoyl, n-C18:1) [cytosol] + 0.012379 Ammonium [cytosol] + 0.000223 Adenosylcobalamin [cytosol] + 0.00229 cardiolipin (tetrahexadec-9-enoyl, n-C16:1) [periplasm] + 0.000223 Menaquinol 8 [cytosol] + 0.000673 three disacharide linked murein units (tetrapeptide crosslinked tetrapeptide (A2pm->D-ala) & tetrapeptide corsslinked tetrapeptide (A2pm->D-ala)) (middle of chain) [periplasm] + 0.004439 Phosphatidylglycerol (dihexadec-9-enoyl, n-C16:1) [cytosol] + 0.234232 L-Asparagine [cytosol] + 3.1e-05 Malonyl-CoA [cytosol] + 0.246506 L-Threonine [cytosol] + 0.025612 dCTP [cytosol] + 0.001345 two linked disacharide tripeptide murein units (uncrosslinked, middle of chain) [periplasm] + 0.209121 GTP [cytosol] + 0.000223 Siroheme [cytosol] + 0.009618 phosphatidylethanolamine (dihexadec-9enoyl, n-C16:1) [cytosol] + 48.7529 H2O [cytosol] + 7e-06 molybdopterin guanine dinucleotide [cytosol] + 2e-06 Biotin [cytosol] + 9.8e-05 Succinyl-CoA [cytosol] + 0.003805 Phosphatidylglycerol (dihexadec-9-enoyl, n-C16:1) [periplasm] + 0.000112 NADP+ [cytosol] + 0.000223 S-Adenosyl-L-methionine [cytosol] + 0.18569 potassium [cytosol] + 7e-06 Molybdate [cytosol] + 0.149336 L-Methionine [cytosol] + 0.006388 Fe2+ [cytosol] + 0.129799 CTP [cytosol] + 0.000223 Heme O [cytosol] + 0.000223 5,6,7,8-Tetrahydrofolate [cytosol] + 0.000223 Enterochelin [cytosol] + 0.214798 L-Proline [cytosol] + 0.000223 Thiamine diphosphate [cytosol] + 0.031798 phosphatidylethanolamine (dihexadecanoyl, n-C16:0) [periplasm] + 0.595297 Glycine [cytosol] + 0.000324 Zinc [cytosol] + 0.209684 L-Serine [cytosol] + 2.5e-05 [2Fe-2S] iron-sulfur cluster [cytosol] + 4.5e-05 NADH [cytosol] + 0.000223 5,10-Methylenetetrahydrofolate [cytosol] + 0.000116 bis-molybdopterin guanine dinucleotide [cytosol] + 0.000223 2-Demethylmenaquinol 8 [cytosol] + 0.004126 Sulfate [cytosol] + 0.180021 L-Phenylalanine [cytosol] + 0.005707 Phosphatidylglycerol (dihexadecanoyl, n-C16:0) [cytosol] + 0.000674 Cu2+ [cytosol] + 0.006744 Spermidine [cytosol] + 0.012747 phosphatidylethanolamine (dioctadec-11-enoyl, n-C18:1) [periplasm] + 0.001961 Phosphatidylglycerol (dioctadec-11-enoyl, n-C18:1) [periplasm] + 0.005448 two disacharide linked murein units, tetrapeptide corsslinked tetrapeptide (A2pm->D-ala) (middle of chain) [periplasm] + 0.333448 L-Lysine [cytosol] + 3e-06 lipoate (protein bound) [cytosol] + 0.004952 Calcium [cytosol] + 0.000605 two disacharide linked murein units, tripeptide crosslinked tetrapeptide (A2pm->D-ala) (middle of chain) [periplasm] + 0.000307 nickel [cytosol] + 0.000223 5-Methyltetrahydrofolate [cytosol] + 7e-06 molybdopterin cytosine dinucleotide [cytosol] + 0.008151 core oligosaccharide lipid A [extracellular space] + 0.499149 L-Alanine [cytosol] + 0.437778 L-Leucine [cytosol] + 0.000279 Acetyl-CoA [cytosol] + 0.411184 L-Valine [cytosol] + 0.255712 L-Glutamate [cytosol] + 0.004892 Phosphatidylglycerol (dihexadecanoyl, n-C16:0) [periplasm] + 54.12 ATP [cytosol] + 0.000223 Ubiquinol-8 [cytosol] + 5.5e-05 Undecaprenyl diphosphate [cytosol] + 0.000168 CoA [cytosol] + 0.024805 dATP [cytosol] + 0.004957 phosphatidylethanolamine (dioctadec-11-enoyl, n-C18:1) [cytosol] + 0.055234 L-Tryptophan [cytosol] + 0.005381 two linked disacharide tetrapeptide murein units (uncrosslinked, middle of chain) [periplasm] + 0.03327 Putrescine [cytosol] => 53.95 H+ [cytosol] + 0.749831 Diphosphate [cytosol] + 53.95 ADP [cytosol] + 53.9459 Phosphate [cytosol]. E. coli biomass objective function (iJO1366) - WT - with 53.95 GAM estimate, no gene assigned.
- 0.000691 Mn2+ [cytosol] + 0.000223 FAD [cytosol] + 0.000341 Zinc [cytosol] + 0.295792 L-Arginine [cytosol] + 0.001831 NAD+ [cytosol] + 0.290529 L-Isoleucine [cytosol] + 0.00026 [4Fe-4S] iron-sulfur cluster [cytosol] + 0.137896 L-Tyrosine [cytosol] + 0.000223 Pyridoxal 5'-phosphate [cytosol] + 0.000223 Thiamine diphosphate [cytosol] + 0.144104 UTP [cytosol] + 0.000122 bis-molybdopterin guanine dinucleotide [cytosol] + 0.017868 phosphatidylethanolamine (dihexadecanoyl, n-C16:0) [cytosol] + 0.005205 Chloride [cytosol] + 0.26316 L-Glutamine [cytosol] + 0.241055 L-Asparagine [cytosol] + 0.008675 magnesium [cytosol] + 0.000223 Siroheme [cytosol] + 0.007808 Fe3+ [cytosol] + 0.02106 phosphatidylethanolamine (dihexadec-9enoyl, n-C16:1) [periplasm] + 0.000223 10-Formyltetrahydrofolate [cytosol] + 0.000223 Riboflavin [cytosol] + 0.09158 L-Cysteine [cytosol] + 0.013013 Ammonium [cytosol] + 0.013894 two disacharide linked murein units, pentapeptide crosslinked tetrapeptide (A2pm->D-ala) (middle of chain) [periplasm] + 0.026166 dTTP [cytosol] + 0.027017 dGTP [cytosol] + 0.000223 2-Octaprenyl-6-hydroxyphenol [cytosol] + 0.253687 L-Threonine [cytosol] + 0.027017 dCTP [cytosol] + 0.215096 GTP [cytosol] + 0.241055 L-Aspartate [cytosol] + 0.054154 phosphatidylethanolamine (dihexadec-9enoyl, n-C16:1) [cytosol] + 48.6015 H2O [cytosol] + 0.000323 nickel [cytosol] + 0.019456 KDO(2)-lipid IV(A) [extracellular space] + 54.1248 ATP [cytosol] + 0.000223 S-Adenosyl-L-methionine [cytosol] + 0.195193 potassium [cytosol] + 7e-06 Molybdate [cytosol] + 0.153686 L-Methionine [cytosol] + 0.006715 Fe2+ [cytosol] + 0.133508 CTP [cytosol] + 0.000223 5,6,7,8-Tetrahydrofolate [cytosol] + 0.000223 Protoheme [cytosol] + 0.045946 phosphatidylethanolamine (dihexadecanoyl, n-C16:0) [periplasm] + 0.513689 L-Alanine [cytosol] + 0.000709 Cu2+ [cytosol] + 0.215792 L-Serine [cytosol] + 2.6e-05 [2Fe-2S] iron-sulfur cluster [cytosol] + 0.000223 5,10-Methylenetetrahydrofolate [cytosol] + 2.5e-05 Co2+ [cytosol] + 0.004338 Sulfate [cytosol] + 0.185265 L-Phenylalanine [cytosol] + 0.343161 L-Lysine [cytosol] + 5.5e-05 Undecaprenyl diphosphate [cytosol] + 0.005205 Calcium [cytosol] + 2e-06 Biotin [cytosol] + 0.221055 L-Proline [cytosol] + 0.450531 L-Leucine [cytosol] + 0.423162 L-Valine [cytosol] + 0.26316 L-Glutamate [cytosol] + 0.000447 NADP+ [cytosol] + 0.000576 CoA [cytosol] + 0.612638 Glycine [cytosol] + 0.026166 dATP [cytosol] + 0.056843 L-Tryptophan [cytosol] + 0.094738 L-Histidine [cytosol] => 53.95 H+ [cytosol] + 0.773903 Diphosphate [cytosol] + 53.95 ADP [cytosol] + 53.9457 Phosphate [cytosol]. E. coli biomass objective function (iJO1366) - core - with 53.95 GAM estimate, no gene assigned.
- 2,3-dehydroadipyl-CoA + H2O => (3S)-3-Hydroxyadipyl-CoA in the cytosol. 2,3-dehydroadipyl-CoA hydratase (EC 4.2.1.17), encoded by SFV_3654 or SFV_2409.
- NADP+ + D-Sorbitol 6-phosphate => H+ + Sorbose 1-phosphate + NADPH in the cytosol. L-sorbosone dehydrogenase, encoded by SFV_4093.
- glucosyl-galactosyl-glucosyl-inner core oligosaccharide lipid A + UDPglucose => UDP + glucosyl-glucosyl-galactosyl-glucosyl-inner core oligosaccharide lipid A + H+ in the cytosol. glucosyltransferase III (LPS core synthesis), encoded by SFV_3904.
- 2-Octaprenyl-6-methoxy-1,4-benzoquinone + S-Adenosyl-L-methionine => S-Adenosyl-L-homocysteine + 2-Octaprenyl-3-methyl-6-methoxy-1,4-benzoquinone + H+ in the cytosol. URFGTT (EC 2.1.1.163, 2.1.1.201), encoded by SFV_3665.
- H2O + Raffinose => D-Fructose + Melibiose in the cytosol. raffinose hydrolyzing enzyme (EC 3.2.1.26), encoded by SFV_2422.
- FAD + L-Malate => Oxaloacetate + FADH2 in the cytosol. (S)-Malate:(acceptor) oxidoreductase (EC 1.1.5.4), encoded by mqo.
- S-Adenosyl-L-methionine + 2-Demethylmenaquinone 8 => H+ + S-Adenosyl-L-homocysteine + Menaquinone 8 in the cytosol. S-adenosylmethione:2-demethylmenaquinone methyltransferase, encoded by SFV_3665.
- Phenylpyruvate + O2 => 2-Hydroxyphenylacetate + CO2 in the cytosol. Phenylpyruvate:oxygen oxidoreductase (hydroxylating,decarboxylating) (EC 1.13.11.27), encoded by SFV_4284.
- Sucrose 6-phosphate + H2O => D-Fructose + D-Glucose 6-phosphate in the cytosol. beta-fructofuranosidase, encoded by SFV_2422.
- Sodium [extracellular space] + L-Malate [extracellular space] => Sodium [periplasm] + L-Malate [periplasm]. Na+/malate symporter, encoded by SFV_0753.

Genes: SFV_3654, SFV_2409, SFV_4093, SFV_3904, SFV_3665, SFV_2422, mqo, SFV_4284, SFV_0753